EMBL GEMs Pseudomonas otitidis DSM 17224: Histidine metabolism
Organism: Pseudomonas otitidis DSM 17224
16 reactions and 22 genes.
The model file names no subsystems; reactions are grouped by the subsystem or pathway that their identifiers have in BiGG, VMH, KEGG or MetaCyc, so a group may be only a fragment of its pathway.

1. Allantoate amidinohydrolase  reversible, EC 3.5.3.4
   Allantoate + H2O <-> (-)-Ureidoglycolate + Urea  (cytosol)

2. Phosphoribosylpyrophosphate synthetase, EC 2.7.6.1
   ATP + Alpha-D-Ribose 5-phosphate <-> AMP + H+ + 5-Phospho-alpha-D-ribose 1-diphosphate  (cytosol)
   Genes: PotMrB4_RS23880 [WP_044404458_1]

3. ATP phosphoribosyltransferase, EC 2.4.2.17
   ATP + 5-Phospho-alpha-D-ribose 1-diphosphate -> Diphosphate + 1-(5-Phosphoribosyl)-ATP  (cytosol)
   Genes: hisG [WP_044409663_1]

4. Phosphoribosyl-ATP pyrophosphatase, EC 3.6.1.31
   H2O + 1-(5-Phosphoribosyl)-ATP -> H+ + Diphosphate + 1-(5-Phosphoribosyl)-AMP  (cytosol)
   Genes: PotMrB4_RS26250 [WP_044406663_1]

5. Phosphoribosyl-AMP cyclohydrolase, EC 3.5.4.19
   H2O + 1-(5-Phosphoribosyl)-AMP -> 1-(5-Phosphoribosyl)-5-[(5-phosphoribosylamino)methylideneamino]imidazole-4-carboxamide  (cytosol)
   Genes: hisI [WP_044406666_1] or WP_074973510.1

6. 1-(5-phosphoribosyl)-5-[(5-phosphoribosylamino)methylideneamino)imidazole-4-carboxamide isomerase, EC 5.3.1.16
   1-(5-Phosphoribosyl)-5-[(5-phosphoribosylamino)methylideneamino]imidazole-4-carboxamide <-> 5-[(5-phospho-1-deoxyribulos-1-ylamino)methylideneamino]-1-(5-phosphoribosyl)imidazole-4-carboxamide  (cytosol)
   Genes: hisA [WP_044405404_1]

7. Imidazole-glycerol-3-phosphate synthase, EC 4.1.3.-
   L-Glutamine + 5-[(5-phospho-1-deoxyribulos-1-ylamino)methylideneamino]-1-(5-phosphoribosyl)imidazole-4-carboxamide -> 5-Amino-1-(5-Phospho-D-ribosyl)imidazole-4-carboxamide + D-erythro-1-(Imidazol-4-yl)glycerol 3-phosphate + L-Glutamate + H+  (cytosol)
   Genes: WP_074968152.1 or (hisF [WP_044405405_1] and WP_074973853.1) or (WP_044408194.1 and WP_074968152.1)

8. Imidazoleglycerol-phosphate dehydratase, EC 4.2.1.19
   D-erythro-1-(Imidazol-4-yl)glycerol 3-phosphate -> H2O + 3-(Imidazol-4-yl)-2-oxopropyl phosphate  (cytosol)
   Genes: hisB [WP_069559962_1]

9. Histidinol-phosphate transaminase, EC 2.6.1.9
   L-Glutamate + 3-(Imidazol-4-yl)-2-oxopropyl phosphate -> 2-Oxoglutarate + L-Histidinol phosphate  (cytosol)
   Genes: WP_074971618.1

10. Histidinol-phosphatase, EC 3.1.3.15
   H2O + L-Histidinol phosphate -> L-Histidinol + Phosphate  (cytosol)
   Genes: gmhB [WP_074969844_1]

11. Histidinol dehydrogenase, EC 1.1.1.23
   H2O + L-Histidinol + 2 NAD+ -> 3 H+ + L-Histidine + 2 NADH  (cytosol)
   Genes: WP_074971619.1

12. Histidase r, EC 4.3.1.3
   L-Histidine -> Ammonium + Urocanate  (cytosol)
   Genes: WP_074973631.1 or WP_074973902.1 or WP_074974122.1

13. Urocanase, EC 4.2.1.49
   H2O + Urocanate -> 4-Imidazolone-5-propanoate  (cytosol)
   Genes: WP_074973629.1

14. Imidazolonepropionase, EC 3.5.2.7
   H2O + 4-Imidazolone-5-propanoate -> H+ + N-Formimidoyl-L-glutamate  (cytosol)
   Genes: WP_074971245.1 or WP_074973635.1

15. FORGLUIH, EC 3.5.3.13
   2 H+ + H2O + N-Formimidoyl-L-glutamate -> Ammonia + N-Formyl-L-glutamate  (cytosol)
   Genes: WP_074973622.1

16. N-Formyl-L-glutamate amidohydrolase, EC 3.5.1.68
   H2O + N-Formyl-L-glutamate -> Formate + L-Glutamate + 2 H+  (cytosol)
   Genes: WP_074973639.1

Genes: hisG, WP_074973622.1, WP_074973631.1, WP_074973902.1, WP_074974122.1, WP_074971619.1, gmhB, WP_074971618.1, WP_074968152.1, hisF, WP_074973853.1, WP_044408194.1, hisB, WP_074971245.1, WP_074973635.1, WP_074973639.1, hisI, WP_074973510.1, PotMrB4_RS26250, hisA, PotMrB4_RS23880, WP_074973629.1